One subsystem of SRR9205668.asm1 (Gibbons-Lab/2021_microbiome_course_data), a genome-scale metabolic model of an organism or community that the file does not name: 18 reactions and 16 genes.
The model file names no subsystems; reactions are grouped by the subsystem or pathway that their identifiers have in BiGG, VMH, KEGG or MetaCyc, so a group may be only a fragment of its pathway.

reaction | equation | compartment | EC | gene rule | PMID
3-deoxy-D-arabino-heptulosonate 7-phosphate synthetase | D-Erythrose 4-phosphate + H2O + Phosphoenolpyruvate => 2-Dehydro-3-deoxy-D-arabino-heptonate 7-phosphate + Phosphate | cytosol | 2.5.1.54 | k141_35_373 | -
3-dehydroquinate synthase | 2-Dehydro-3-deoxy-D-arabino-heptonate 7-phosphate => 3-Dehydroquinate + Phosphate | cytosol | 4.2.3.4 | k141_13_126 | -
3-dehydroquinate dehydratase, irreversible | 3-Dehydroquinate => 3-Dehydroshikimate + H2O | cytosol | 4.2.1.10 | k141_13_126 or k141_35_294 or k141_5_56 | -
Shikimate dehydrogenase | 3-Dehydroshikimate + H+ + NADPH <=> NADP+ + Shikimate | cytosol | 1.1.1.25, 1.1.1.282 | k141_13_126 or k141_57_40 | -
Shikimate kinase | ATP + Shikimate => ADP + H+ + Shikimate 5-phosphate | cytosol | 2.7.1.71 | k141_13_126 or k141_39_174 | -
3-phosphoshikimate 1-carboxyvinyltransferase | Phosphoenolpyruvate + Shikimate 5-phosphate <=> 5-O-(1-Carboxyvinyl)-3-phosphoshikimate + Phosphate | cytosol | 2.5.1.19 | k141_13_126 or k141_5_18 | -
Chorismate synthase | 5-O-(1-Carboxyvinyl)-3-phosphoshikimate => Chorismate + Phosphate | cytosol | 4.2.3.5 | k141_5_17 | -
Chorismate mutase | Chorismate => Prephenate | cytosol | 5.4.99.5 | k141_35_372 or k141_35_373 | -
Prephenate dehydrogenase | NAD+ + Prephenate => 3-(4-Hydroxyphenyl)pyruvate + CO2 + NADH | cytosol | 1.3.1.12 | k141_3_19 or k141_5_18 | -
Tyrosine transaminase | 2-Oxoglutarate + L-Tyrosine <=> 3-(4-Hydroxyphenyl)pyruvate + L-Glutamate | cytosol | 2.6.1.1, 2.6.1.5, 2.6.1.57, 2.6.1.9 | k141_21_156 or k141_28_24 or k141_28_40 or k141_39_30 | -
Phenylalanine transaminase | 2-Oxoglutarate + L-Phenylalanine <=> L-Glutamate + Phenylpyruvate | cytosol | 2.6.1.1, 2.6.1.5, 2.6.1.57, 2.6.1.9 | k141_21_156 or k141_28_24 or k141_28_40 or k141_39_30 | -
Prephenate dehydratase | H+ + Prephenate => CO2 + H2O + Phenylpyruvate | cytosol | 4.2.1.51, 4.2.1.91 | k141_35_372 | -
Anthranilate phosphoribosyltransferase | Anthranilate + 5-Phospho-alpha-D-ribose 1-diphosphate => Diphosphate + N-(5-Phospho-D-ribosyl)anthranilate | cytosol | 2.4.2.18 | - | -
Phosphoribosylanthranilate isomerase (irreversible) | N-(5-Phospho-D-ribosyl)anthranilate => 1-(2-Carboxyphenylamino)-1-deoxy-D-ribulose 5-phosphate | cytosol | 5.3.1.24 | - | -
Indole-3-glycerol-phosphate synthase | 1-(2-Carboxyphenylamino)-1-deoxy-D-ribulose 5-phosphate + H+ => C'-(3-Indolyl)-glycerol 3-phosphate + CO2 + H2O | cytosol | 4.1.1.48 | - | -
Tryptophan synthase (indoleglycerol phosphate) | C'-(3-Indolyl)-glycerol 3-phosphate + L-Serine => Glyceraldehyde 3-phosphate + H2O + L-Tryptophan | cytosol | 4.2.1.20 | - | -
Tryptophanase (L-tryptophan) | H2O + L-Tryptophan <=> Indole + Ammonium + Pyruvate | cytosol | 4.1.99.1 | k141_35_179 | -
Tryptophan synthase (indole) | Indole + L-Serine => H2O + L-Tryptophan | cytosol | 4.2.1.122, 4.2.1.20 | k141_57_68 | -

Subsystem: Tyrosine, Tryptophan, and Phenylalanine Metabolism